One subsystem of AGORA 1.03 Escherichia coli SE11, a genome-scale metabolic model of Escherichia coli SE11: 30 reactions and 24 genes.

1. 3-deoxy-D-manno-octulosonic-acid 8-phosphate synthease, reversible
   D-Arabinose 5-phosphate + Water + Phosphoenolpyruvate <=> 3-Deoxy-D-manno-octulosonate 8-phosphate + hydrogenphosphate  (cytosol)
   Genes: 6666666.59080.peg.1414

2. 3-deoxy-manno-octulosonate-8-phosphatase, EC 3.1.3.45
   Water + 3-Deoxy-D-manno-octulosonate 8-phosphate => 3-Deoxy-D-manno-2-octulosonate + hydrogenphosphate  (cytosol)
   Genes: 6666666.59080.peg.3703

3. 3-deoxy-manno-octulosonate cytidylyltransferase, EC 2.7.7.38
   CTP + 3-Deoxy-D-manno-2-octulosonate => CMP-3-deoxy-D-manno-octulosonate + Diphosphate  (cytosol)
   Genes: 6666666.59080.peg.1121

4. 3-deoxy-D-manno-octulosonic acid transferase
   CMP-3-deoxy-D-manno-octulosonate + KDO-lipid IV(A) <=> CMP + proton + KDO(2)-lipid IV(A)  (cytosol)

5. Endotoxin Synthesis (lauroyl transferase), EC 2.3.1.241
   Dodecanoyl-ACP (n-C12:0ACP) + KDO(2)-lipid IV(A) => acyl carrier protein + KDO(2)-lipid IV(A) with laurate  (cytosol)
   Genes: 6666666.59080.peg.2872 or 6666666.59080.peg.1265

6. Endotoxin Synthesis (myristoyl transferase), EC 2.3.1.243
   KDO(2)-lipid IV(A) with laurate + Myristoyl-ACP (n-C14:0ACP) => acyl carrier protein + KDO(2)-lipid (A)  (cytosol)
   Genes: 6666666.59080.peg.2206

7. heptosyltransferase I (LPS core synthesis), EC 2.4
   ADP-L-glycero-D-manno-heptose + KDO(2)-lipid (A) => ADP + proton + heptosyl-kdo2-lipidA  (cytosol)
   Genes: 6666666.59080.peg.4132

8. heptosyltransferase II (LPS core synthesis), EC 2
   ADP-L-glycero-D-manno-heptose + heptosyl-kdo2-lipidA => ADP + proton + heptosyl-heptosyl-kdo2-lipidA  (cytosol)
   Genes: 6666666.59080.peg.4131

9. LPS heptose kinase I (LPS core synthesis)
   ATP + heptosyl-heptosyl-kdo2-lipidA => ADP + proton + phospho-heptosyl-heptosyl-kdo2-lipidA  (cytosol)
   Genes: 6666666.59080.peg.4138

10. heptosyltransferase III (LPS core synthesis)
   ADP-L-glycero-D-manno-heptose + phospho-heptosyl-heptosyl-kdo2-lipidA => ADP + proton + heptosyl-phospho-heptosyl-heptosyl-kdo2-lipidA  (cytosol)
   Genes: 6666666.59080.peg.4140

11. LPS heptose kinase II (LPS core synthesis)
   ATP + heptosyl-phospho-heptosyl-heptosyl-kdo2-lipidA => ADP + proton + phospho-heptosyl-phospho-heptosyl-heptosyl-kdo2-lipidA  (cytosol)
   Genes: 6666666.59080.peg.4136

12. 3-deoxy-D-manno-octulosonic acid transferase III (LPS core biosynthesis)
   CMP-3-deoxy-D-manno-octulosonate + phospho-heptosyl-phospho-heptosyl-heptosyl-kdo2-lipidA => CMP + proton + kdo-phospho-heptosyl-phospho-heptosyl-heptosyl-kdo2-lipidA  (cytosol)

13. rhamnosyltransferase I (LPS core biosynthesis)
   dTDP-L-rhamnose + kdo-phospho-heptosyl-phospho-heptosyl-heptosyl-kdo2-lipidA => dTDP + proton + inner core oligosaccharide lipid A (E coli)  (cytosol)

14. glucosyltransferase I (LPS core synthesis)
   inner core oligosaccharide lipid A (E coli) + UDPglucose => glucosyl-inner core oligosaccharide lipid A + proton + UDP  (cytosol)
   Genes: 6666666.59080.peg.4139

15. galactosyltransferase I (LPS core synthesis)
   glucosyl-inner core oligosaccharide lipid A + UDPglucose => galactosyl-glucosyl-inner core oligosaccharide lipid A + proton + UDP  (cytosol)

16. glucosyltransferase II (LPS core synthesis)
   galactosyl-glucosyl-inner core oligosaccharide lipid A + UDPglucose => glucosyl-galactosyl-glucosyl-inner core oligosaccharide lipid A + proton + UDP  (cytosol)
   Genes: 6666666.59080.peg.4137

17. glucosyltransferase III (LPS core synthesis)
   glucosyl-galactosyl-glucosyl-inner core oligosaccharide lipid A + UDPglucose => glucosyl-glucosyl-galactosyl-glucosyl-inner core oligosaccharide lipid A + proton + UDP  (cytosol)
   Genes: 6666666.59080.peg.4135

18. heptosyltransferase IV (LPS core synthesis), EC 2.4.1.56
   ADP-L-glycero-D-manno-heptose + glucosyl-glucosyl-galactosyl-glucosyl-inner core oligosaccharide lipid A => ADP + core oligosaccharide lipid A + proton  (cytosol)
   Genes: 6666666.59080.peg.4134

19. 3-deoxy-D-manno-octulosonic acid transferase, EC 2.4.99.12
   CMP-3-deoxy-D-manno-octulosonate + 2,3,23-Tetrakis(beta-hydroxymyristoyl)-D-glucosaminyl-1,6-beta-D-glucosamine 1,4-bisphosphate => CMP + proton + KDO-lipid IV(A)  (cytosol)

20. sedoheptulose 7-phosphate isomerase (reversible)
   Sedoheptulose 7-phosphate <=> D-Glycero-D-manno-heptose 7-phosphate  (cytosol)
   Genes: 6666666.59080.peg.3655 or 6666666.59080.peg.372

21. D-glycero-D-manno-heptose 7-phosphate kinase
   ATP + D-Glycero-D-manno-heptose 7-phosphate => ADP + D-Glycero-D-manno-heptose 1,7-bisphosphate + proton  (cytosol)
   Genes: 6666666.59080.peg.3549

22. D-glycero-D-manno-heptose 1,7-bisphosphate phosphatase
   D-Glycero-D-manno-heptose 1,7-bisphosphate + Water => D-Glycero-D-manno-heptose 1-phosphate + hydrogenphosphate  (cytosol)
   Genes: 6666666.59080.peg.330

23. D-glycero-D-manno-hepose 1-phosphate adenyltransferase, EC 2.7.7.70
   ATP + D-Glycero-D-manno-heptose 1-phosphate + proton => ADP-D-glycero-D-manno-heptose + Diphosphate  (cytosol)
   Genes: 6666666.59080.peg.3549

24. ADP-D-glycero-D-manno-heptose epimerase, EC 5.1.3.20
   ADP-D-glycero-D-manno-heptose => ADP-L-glycero-D-manno-heptose  (cytosol)
   Genes: 6666666.59080.peg.4130

25. dTDP-4-dehydrorhamnose reductase, reversible
   dTDP-4-dehydro-6-deoxy-L-mannose(2-) + proton + Nicotinamide adenine dinucleotide phosphate - reduced <=> dTDP-L-rhamnose + Nicotinamide adenine dinucleotide phosphate  (cytosol)

26. UDP-3-O-acetylglucosamine deacetylase, EC 3.5.1.108
   Water + UDP-3-O-(3-hydroxytetradecanoyl)-N-acetylglucosamine => acetate + UDP-3-O-(3-hydroxytetradecanoyl)-D-glucosamine  (cytosol)
   Genes: 6666666.59080.peg.219

27. UDP-3-O-(3-hydroxymyristoyl)glucosamine acyltransferase, EC 2.3.1.191
   (R)-3-Hydroxytetradecanoyl-[acyl-carrier protein] + UDP-3-O-(3-hydroxytetradecanoyl)-D-glucosamine => acyl carrier protein + proton + UDP-2,3-bis(3-hydroxytetradecanoyl)glucosamine  (cytosol)
   Genes: 6666666.59080.peg.306

28. Lipid A disaccaride synthase, EC 2.4.1.182
   2,3-Bis(3-hydroxytetradecanoyl)-beta-D-glucosaminyl 1-phosphate + UDP-2,3-bis(3-hydroxytetradecanoyl)glucosamine => proton + Lipid A Disaccharide + UDP  (cytosol)
   Genes: 6666666.59080.peg.309

29. Tetraacyldisaccharide 4kinase, EC 2.7.1.130
   ATP + Lipid A Disaccharide => ADP + proton + 2,3,23-Tetrakis(beta-hydroxymyristoyl)-D-glucosaminyl-1,6-beta-D-glucosamine 1,4-bisphosphate  (cytosol)
   Genes: 6666666.59080.peg.1118

30. UDP-sugar hydrolase, EC 3.6.1.54
   Water + UDP-2,3-bis(3-hydroxytetradecanoyl)glucosamine => 2 proton + 2,3-Bis(3-hydroxytetradecanoyl)-beta-D-glucosaminyl 1-phosphate + UMP  (cytosol)

Subsystem: Lipopolysaccharide biosynthesis